AGORA2 Streptococcus sanguinis SK408: Cell wall biosynthesis
Organism: Streptococcus sanguinis SK408
62 reactions and 39 genes.

1. R07384 (CDPEAS)
   CMP + 2 proton + Plasmenylethanolamine ⇌ 1-Alkenyl-2-acylglycerol + CDP-ethanolamine(1-)  (cytosol)
   Genes: WP_002918046.1 or HMPREF9391_RS01895

2. CDP-glycerol polyglycerophosphate glycerophosphotransferase (CDPGLYCGPT)
   N-Acetyl-beta-D-mannosaminyl-1,4-N-acetyl-D- glucosaminyldiphosphoundecaprenol + 45 CDPglycerol ⇌ 45 CMP + 45 proton + Prenol-45n teichoic acid  (cytosol)

3. D-alanine-polyphosphoribitol ligase (ALAPGPL)
   45 D-alanine + 45 ATP + Prenol-45n teichoic acid → 45 AMP + 45 Water + 45 Diphosphate + Prenol-45n teichoic acid-alanine substituted  (cytosol)
   Genes: HMPREF9391_RS02405 and (dltC [WP_002894204.1] or HMPREF9391_RS02410) and HMPREF9391_RS02400 and HMPREF9391_RS02415

4. Teichoic acid D-alanine substituted export (TECAAE)
   Peptidoglycan polymer (n-1 subunits) + Prenol-45n teichoic acid-alanine substituted ⇌ glycerol teichoic acid (n=45), linked, D-ala substituted + Undecaprenyl phosphate  (cytosol)

5. UDP-N-acetylglucosamine:undecaprenylphosphate N-acetylglucosamine -1-phosphate transferase (ACGAMT), EC 2.7.8.33
   UDP-N-acetyl-alpha-D-glucosamine(2-) + Undecaprenyl phosphate → UMP + Undecaprenyl diphospho N-acetyl-glucosamine  (cytosol)
   Genes: HMPREF9391_RS04705

6. Minor teichoic acid synthesis (n=30) (TECA4S)
   Water + 30 UDP-N-acetyl-D-galactosamine(2-) + 30 UDPglucose ⇌ minor teichoic acid (acetylgalactosamine glucose phosphate, n=30) + 30 UDP + 30 UMP  (cytosol)

7. phospho-N-acetylmuramoyl-pentapeptide-transferase (gamma-glutamate) (PAPPT2), EC 2.7.8.13
   UDP-N-acetylmuramoyl-L-alanyl-gamma-D-glutamyl-L-lysyl-D-alanyl-D-alanine + Undecaprenyl phosphate → Undecaprenyl-diphospho-N-acetylmuramoyl-L-alanyl-gamma-D-glutamyl-L-lysyl-D-alanyl-D-alanine + UMP  (cytosol)
   Genes: WP_002918046.1 or HMPREF9391_RS01895

8. UDP-N-acetylglucosamine-N-acetylmuramyl-(pentapeptide)pyrophosphoryl-undecaprenol N-acetylglucosamine transferase (UAGPT2), EC 2.4.1.227
   Undecaprenyl-diphospho-N-acetylmuramoyl-L-alanyl-gamma-D-glutamyl-L-lysyl-D-alanyl-D-alanine + UDP-N-acetyl-alpha-D-glucosamine(2-) → proton + Undecaprenyl-diphospho-N-acetylmuramoyl-(N-acetylglucosamine)-L-alanyl-gamma-D-glutamyl-L-lysyl-D-alanyl-D-alanine + UDP  (cytosol)
   Genes: HMPREF9391_RS05770 or WP_002917548.1

9. glutamine synthetase (uaaGgla) (GLNSP2), EC 6.3.1.2
   ATP + Ammonium + Undecaprenyl-diphospho-N-acetylmuramoyl-(N-acetylglucosamine)-L-alanyl-gamma-D-glutamyl-L-lysyl-D-alanyl-D-alanine → ADP + proton + hydrogenphosphate + Undecaprenyl-diphospho-N-acetylmuramoyl-(N-acetylglucosamine)-L-alanyl-D-isoglutaminyl-L-lysyl-D-alanyl-D-alanine  (cytosol)
   Genes: HMPREF9391_RS00960

10. phospho-N-acetylmuramoyl-pentapeptide-transferase (meso-2,6-diaminopimelate) (PAPPT3), EC 2.7.8.13
   Undecaprenyl phosphate + UDP-N-acetylmuramoyl-L-alanyl-D-glutamyl-meso-2,6-diaminopimeloyl-D-alanyl-D-alanine → Undecaprenyl-diphospho-N-acetylmuramoyl-L-alanyl-D-glutamyl-meso-2,6-diaminopimeloyl-D-alanyl-D-alanine + UMP  (cytosol)
   Genes: HMPREF9391_RS01895 or WP_002918046.1

11. UDP-N-acetylglucosamine-N-acetylmuramyl-(pentapeptide)pyrophosphoryl-undecaprenol N-acetylglucosamine transferase (UAGPT3), EC 2.4.1.227
   UDP-N-acetyl-alpha-D-glucosamine(2-) + Undecaprenyl-diphospho-N-acetylmuramoyl-L-alanyl-D-glutamyl-meso-2,6-diaminopimeloyl-D-alanyl-D-alanine → proton + Undecaprenyl-diphospho-N-acetylmuramoyl-(N-acetylglucosamine)-L-ala-D-glu-meso-2,6-diaminopimeloyl-D-ala-D-ala + UDP  (cytosol)
   Genes: HMPREF9391_RS05770 or WP_002917548.1

12. glutamine synthetase (uaagmda) (GLNSP3), EC 6.3.1.2
   ATP + Ammonium + Undecaprenyl-diphospho-N-acetylmuramoyl-(N-acetylglucosamine)-L-ala-D-glu-meso-2,6-diaminopimeloyl-D-ala-D-ala → ADP + proton + hydrogenphosphate + Undecaprenyl-diphospho-N-acetylmuramoyl-(N-acetylglucosamine)-L-alanyl-D-glutaminyl-meso-2,6-diaminopimeloyl-D-alanyl-D-alanine  (cytosol)
   Genes: HMPREF9391_RS00960

13. Peptidoglycan subunit synthesis (PEPGLY)
   Peptidoglycan polymer (n-1 subunits) + proton + Undecaprenyl-diphospho-N-acetylmuramoyl-(N-acetylglucosamine)-L-ala-D-glu-meso-2,6-diaminopimeloyl-D-ala-D-ala → Peptidoglycan polymer (n subunits) + Carbon dioxide + Undecaprenyl diphosphate  (cytosol)
   Genes: HMPREF9391_RS01945 or HMPREF9391_RS00185 or HMPREF9391_RS03510

14. undecaprenyl-diphosphatase (UDCPDP), EC 3.6.1.27
   Water + Undecaprenyl diphosphate → proton + hydrogenphosphate + Undecaprenyl phosphate  (cytosol)
   Genes: WP_002893640.1 or HMPREF9391_RS04695

15. Teichoic acid glucose substituted export (TECAGE)
   Peptidoglycan polymer (n-1 subunits) + Prenol-45n teichoic acid-glucose substituted ⇌ glycerol teichoic acid (n=45), linked, glucose substituted + Undecaprenyl phosphate  (cytosol)

16. Teichoic acid unsubstituted export (TECAUE)
   Peptidoglycan polymer (n-1 subunits) + Prenol-45n teichoic acid ⇌ glycerol teichoic acid (n=45), linked, unsubstituted + Undecaprenyl phosphate  (cytosol)

17. Polyglycerol-phosphate alpha-glucosyltransferase (PGPGT)
   Prenol-45n teichoic acid + 45 UDPglucose ⇌ 45 proton + Prenol-45n teichoic acid-glucose substituted + 45 UDP  (cytosol)

18. Ethanolamine ammonia-lyase (ETHAAL), EC 4.3.1.7
   Ethanolamine → Acetaldehyde + Ammonium  (cytosol)
   Genes: HMPREF9391_RS05205 or HMPREF9391_RS05210 or (HMPREF9391_RS03035 or WP_002911348.1)

19. Ethanolamine phosphorylase (ETHAP), EC 4.99.1.-
   Ethanolamine + hydrogenphosphate → (2-Aminoethyl)phosphonate + Hydrogen peroxide  (cytosol)
   Genes: HMPREF9391_RS04970

20. glucosamine-1-phosphate N-acetyltransferase (G1PACT), EC 2.3.1.157
   Acetyl-CoA + D-Glucosamine 1-phosphate → N-Acetyl-D-glucosamine 1-phosphate + Coenzyme A + proton  (cytosol)
   Genes: 888818.3.164_5_4.peg

21. glutamine synthetase (uaaAgld) (GLNSP1), EC 6.3.1.2
   ATP + Ammonium + Undecaprenyl-diphospho-N-acetylmuramoyl-(N-acetylglucosamine)-L-alanyl-D-glutamyl-L-lysyl-D-alanyl-D-alanine → ADP + proton + hydrogenphosphate + Undecaprenyl-diphospho-N-acetylmuramoyl-(N-acetylglucosamine)-L-alanyl-D-glutaminyl-L-lysyl-D-alanyl-D-alanine  (cytosol)
   Genes: HMPREF9391_RS00960

22. Hexadecanoyl(palmitoyl)-glycerol-3-phosphate O-acyltransferase (HDG3PACT)
   Glycerol 3-phosphate + fa6coa,Iso-C16:0 CoA Isohexadecanoyl-CoA ⇌ 1-hexadecanoyl-sn-glycerol 3-phosphate + Coenzyme A  (cytosol)
   Genes: WP_002917183.1 or (HMPREF9391_RS02945 and HMPREF9391_RS08695)

23. isoheptadecanoyl-UDP-glucosyltransferase (monoglucosyl) (IHDUDPMG)
   1,2-Diisoheptadecanoyl-sn-glycerol + UDPglucose ⇌ proton + Monoglucosyl-1,2 diisoheptadecanoylglycerol + UDP  (cytosol)

24. isoheptadecanoyl-UDP-glucosyltransferase (diglucosyl) (IHDUDPG)
   Monoglucosyl-1,2 diisoheptadecanoylglycerol + UDPglucose ⇌ Diglucosyl-1,2 diisoheptadecanoylglycerol + proton + UDP  (cytosol)

25. isoheptadecanoyl-lipoteichoic acid synthesis (n=24), linked, unsubstituted (TECA1SI17), EC 2.7.8.12
   24 CDPglycerol + Diglucosyl-1,2 diisoheptadecanoylglycerol ⇌ 24 CMP + 24 proton + Isoheptadecanoyllipoteichoic acid (n=24), linked, unsubstituted  (cytosol)

26. Isoheptadecanoyl-lipoteichoic acid synthesis n=24 linked glucose substituted (TECA2SI17)
   Isoheptadecanoyllipoteichoic acid (n=24), linked, unsubstituted + 24 UDPglucose ⇌ 24 proton + Isoheptadecanoyllipoteichoic acid (n=24), linked, glucose substituted + 24 UDP  (cytosol)

27. Isoheptadecanoyl-lipoteichoic acid synthesis n=24 unlinked D-alanine substituted (TECA3SI17)
   24 D-alanine + 24 ATP + Isoheptadecanoyllipoteichoic acid (n=24), linked, unsubstituted → 24 AMP + 24 Water + Isoheptadecanoyllipoteichoic acid (n=24), linked, D-alanine substituted + 24 Diphosphate  (cytosol)
   Genes: HMPREF9391_RS02415

28. isoheptadecanoyl-lipoteichoic acid synthesis (n=24), linked, N-acetylglucosamine substituted (TECA5SI17), EC 2.7.8.-
   Isoheptadecanoyllipoteichoic acid (n=24), linked, unsubstituted + 24 UDP-N-acetyl-alpha-D-glucosamine(2-) ⇌ 24 proton + Isoheptadecanoyllipoteichoic acid (n=24), linked, N-acetyl-D-glucosamine + 24 UDP  (cytosol)
   Genes: HMPREF9391_RS04705

29. phosphoglucosamine mutase (PGAMT), EC 5.4.2.10
   D-Glucosamine 1-phosphate ⇌ D-Glucosamine 6-phosphate  (cytosol)
   Genes: 888818.3.1029_3.peg

30. Stearoyl-glycerol-3-phosphate O-acyltransferase (SGAT)
   Glycerol 3-phosphate + Stearoyl-CoA (n-C18:0CoA) → 1-octadecanoyl-sn-glycerol 3-phosphate + Coenzyme A  (cytosol)
   Genes: WP_002917183.1 or (HMPREF9391_RS08695 and HMPREF9391_RS02945)

31. Stearoyl-UDP-glucosyltransferase monoglucosyl (SUDPMGT)
   1,2-Diacyl-sn-glycerol (dioctadecanoyl, n-C18:0) + UDPglucose → proton + Monoglucosyl-1,2 distearoylglycerol + UDP  (cytosol)

32. Stearoyl-UDP-glucosyltransferase diglucosyl (SUDPDGT)
   Monoglucosyl-1,2 distearoylglycerol + UDPglucose → Diglucosyl-1,2 distearoylglycerol + proton + UDP  (cytosol)

33. stearoyl-lipoteichoic acid synthesis (n=24), linked, unsubstituted (TECA1S180), EC 2.7.8.12
   24 CDPglycerol + Diglucosyl-1,2 distearoylglycerol ⇌ 24 CMP + 24 proton + Stearoyllipoteichoic acid (n=24), linked, unsubstituted  (cytosol)

34. Stearoyl-lipoteichoic acsd synthesis n=24 linked glucose substituted (TECA2S180)
   Stearoyllipoteichoic acid (n=24), linked, unsubstituted + 24 UDPglucose ⇌ 24 proton + Stearoyllipoteichoic acid (n=24), linked, glucose substituted + 24 UDP  (cytosol)

35. Stearoyl-lipoteichoic acid synthesis n=24 unlinked D-alanine substituted (TECA3S180)
   24 D-alanine + 24 ATP + Stearoyllipoteichoic acid (n=24), linked, unsubstituted → 24 AMP + 24 Water + 24 Diphosphate + Stearoyllipoteichoic acid (n=24), linked, D-alanine substituted  (cytosol)
   Genes: HMPREF9391_RS02415

36. stearoyl-lipoteichoic acid synthesis (n=24), linked, N-acetylglucosamine substituted (TECA5S180), EC 2.7.8.-
   Stearoyllipoteichoic acid (n=24), linked, unsubstituted + 24 UDP-N-acetyl-alpha-D-glucosamine(2-) ⇌ 24 proton + Stearoyllipoteichoic acid (n=24), linked, N-acetyl-D-glucosamine + 24 UDP  (cytosol)
   Genes: HMPREF9391_RS04705

37. Tetradecanoyl-CoA(myristoyl)-glycerol-3-phosphate O-acyltransferase (TDG3PACT)
   Glycerol 3-phosphate + Tetradecanoyl-CoA (n-C14:0CoA) ⇌ 1-tetradecanoyl-sn-glycerol 3-phosphate + Coenzyme A  (cytosol)
   Genes: WP_002917183.1 or (HMPREF9391_RS02945 and HMPREF9391_RS08695)

38. DTDP-4-Dehydrorhamnose 3, 5-Epimerase (TDPDRE), EC 5.1.3.13
   dTDP-4-dehydro-6-deoxy-alpha-D-glucose(2-) → dTDP-4-dehydro-6-deoxy-L-mannose(2-)  (cytosol)
   Genes: HMPREF9391_RS09535 or WP_023916387.1

39. anteisoheptadecanoyl-lipoteichoic acid synthesis (n=24), linked, unsubstituted (TECA1SAI17), EC 2.7.8.12
   24 CDPglycerol + Diglucosyl-1,2 dianteisoheptadecanoylglycerol ⇌ Anteisoheptadecanoyllipoteichoic acid (n=24), linked, unsubstituted + 24 CMP + 24 proton  (cytosol)

40. Anteisoheptadecanoyl-lipoteichoic acid synthesis n=24 linked glucose substituted (TECA2SAI17)
   Anteisoheptadecanoyllipoteichoic acid (n=24), linked, unsubstituted + 24 UDPglucose ⇌ Anteisoheptadecanoyllipoteichoic acid (n=24), linked, glucose substituted + 24 proton + 24 UDP  (cytosol)

41. Anteisoheptadecanoyl-lipoteichoic acid synthesis n=24 unlinked D-alanine substituted (TECA3SAI17)
   Anteisoheptadecanoyllipoteichoic acid (n=24), linked, unsubstituted + 24 D-alanine + 24 ATP → Anteisoheptadecanoyllipoteichoic acid (n=24), linked, D-alanine substituted + 24 AMP + 24 Water + 24 Diphosphate  (cytosol)
   Genes: HMPREF9391_RS02415

42. anteisoheptadecanoyl-lipoteichoic acid synthesis (n=24), linked, N-acetylglucosamine substituted (TECA5SAI17), EC 2.7.8.-
   Anteisoheptadecanoyllipoteichoic acid (n=24), linked, unsubstituted + 24 UDP-N-acetyl-alpha-D-glucosamine(2-) ⇌ Anteisoheptadecanoyllipoteichoic acid (n=24), linked, N-acetyl-D-glucosamine + 24 proton + 24 UDP  (cytosol)
   Genes: HMPREF9391_RS04705

43. Myristoyl-lipoteichoic acid synthesis n=24 unlinked D-alanine substituted (TECA3S140)
   24 D-alanine + 24 ATP + Myristoyllipoteichoic acid (n=24), linked, unsubstituted → 24 AMP + 24 Water + Myristoyllipoteichoic acid (n=24), linked, D-alanine substituted + 24 Diphosphate  (cytosol)
   Genes: HMPREF9391_RS02415

44. Palmitoyl-lipoteichoic acid synthesis n=24 unlinked D-alanine substituted (TECA3S160)
   24 D-alanine + 24 ATP + Palmitoyllipoteichoic acid (n=24), linked, unsubstituted → 24 AMP + 24 Water + Palmitoyllipoteichoic acid (n=24), linked, D-alanine substituted + 24 Diphosphate  (cytosol)
   Genes: HMPREF9391_RS02415

45. Anteisopentadecanoyl-lipoteichoic acid synthesis n=24 unlinked D-alanine substituted (TECA3SAI15)
   Anteisopentadecanoyllipoteichoic acid (n=24), linked, unsubstituted + 24 D-alanine + 24 ATP → Anteisopentadecanoyllipoteichoic acid (n=24), linked, D-alanine substituted + 24 AMP + 24 Water + 24 Diphosphate  (cytosol)
   Genes: HMPREF9391_RS02415

46. Isotetradecanoyl-lipoteichoic acid synthesis n=24 unlinked D-alanine substituted (TECA3SI14)
   24 D-alanine + 24 ATP + Isotetradecanoyllipoteichoic acid (n=24), linked, unsubstituted → 24 AMP + 24 Water + Isotetradecanoyllipoteichoic acid (n=24), linked, D-alanine substituted + 24 Diphosphate  (cytosol)
   Genes: HMPREF9391_RS02415

47. Isopentadecanoyl-lipoteichoic acid synthesis n=24 unlinked D-alanine substituted (TECA3SI15)
   24 D-alanine + 24 ATP + Isopentadecanoyllipoteichoic acid (n=24), linked, unsubstituted → 24 AMP + 24 Water + Isopentadecanoyllipoteichoic acid (n=24), linked, D-alanine substituted + 24 Diphosphate  (cytosol)
   Genes: HMPREF9391_RS02415

48. Isohexadecanoyl-lipoteichoic acid synthesis n=24 unlinked D-alanine substituted (TECA3SI16)
   24 D-alanine + 24 ATP + Isohexadecanoyllipoteichoic acid (n=24), linked, unsubstituted → 24 AMP + 24 Water + Isohexadecanoyllipoteichoic acid (n=24), linked, D-alanine substituted + 24 Diphosphate  (cytosol)
   Genes: HMPREF9391_RS02415

49. myristoyl-lipoteichoic acid synthesis (n=24), linked, N-acetylglucosamine substituted (TECA5S140), EC 2.7.8.-
   Myristoyllipoteichoic acid (n=24), linked, unsubstituted + 24 UDP-N-acetyl-alpha-D-glucosamine(2-) ⇌ 24 proton + Myristoyllipoteichoic acid (n=24), linked, N-acetyl-D-glucosamine + 24 UDP  (cytosol)
   Genes: HMPREF9391_RS04705

50. palmitoyl-lipoteichoic acid synthesis (n=24), linked, N-acetylglucosamine substituted (TECA5S160), EC 2.7.8.-
   Palmitoyllipoteichoic acid (n=24), linked, unsubstituted + 24 UDP-N-acetyl-alpha-D-glucosamine(2-) ⇌ 24 proton + Palmitoyllipoteichoic acid (n=24), linked, N-acetyl-D-glucosamine + 24 UDP  (cytosol)
   Genes: HMPREF9391_RS04705

51. anteisopentadecanoyl-lipoteichoic acid synthesis (n=24), linked, N-acetylglucosamine substituted (TECA5SAI15), EC 2.7.8.-
   Anteisopentadecanoyllipoteichoic acid (n=24), linked, unsubstituted + 24 UDP-N-acetyl-alpha-D-glucosamine(2-) ⇌ Anteisopentadecanoyllipoteichoic acid (n=24), linked, N-acetyl-D-glucosamine + 24 proton + 24 UDP  (cytosol)
   Genes: HMPREF9391_RS04705

52. isotetradecanoyl-lipoteichoic acid synthesis (n=24), linked, N-acetylglucosamine substituted (TECA5SI14), EC 2.7.8.-
   Isotetradecanoyllipoteichoic acid (n=24), linked, unsubstituted + 24 UDP-N-acetyl-alpha-D-glucosamine(2-) ⇌ 24 proton + Isotetradecanoyllipoteichoic acid (n=24), linked, N-acetyl-D-glucosamine + 24 UDP  (cytosol)
   Genes: HMPREF9391_RS04705

53. isopentadecanoyl-lipoteichoic acid synthesis (n=24), linked, N-acetylglucosamine substituted (TECA5SI15), EC 2.7.8.-
   Isopentadecanoyllipoteichoic acid (n=24), linked, unsubstituted + 24 UDP-N-acetyl-alpha-D-glucosamine(2-) ⇌ 24 proton + Isopentadecanoyllipoteichoic acid (n=24), linked, N-acetyl-D-glucosamine + 24 UDP  (cytosol)
   Genes: HMPREF9391_RS04705

54. isohexadecanoyl-lipoteichoic acid synthesis (n=24), linked, N-acetylglucosamine substituted (TECA5SI16), EC 2.7.8.-
   Isohexadecanoyllipoteichoic acid (n=24), linked, unsubstituted + 24 UDP-N-acetyl-alpha-D-glucosamine(2-) ⇌ 24 proton + Isohexadecanoyllipoteichoic acid (n=24), linked, N-acetyl-D-glucosamine + 24 UDP  (cytosol)
   Genes: HMPREF9391_RS04705

55. UDP-N-acetylenolpyruvoylglucosamine reductase (UAPGR), EC 1.1.1.158
   proton + Nicotinamide adenine dinucleotide phosphate - reduced + UDP-N-acetyl-3-O-(1-carboxyvinyl)-D-glucosamine → Nicotinamide adenine dinucleotide phosphate + UDP-N-acetylmuramate  (cytosol)
   Genes: HMPREF9391_RS07555 or WP_002917355.1

56. UDP-N-acetylmuramoyl-L-alanine synthetase (UAMAS), EC 6.3.2.8
   L-alanine + ATP + UDP-N-acetylmuramate → ADP + proton + hydrogenphosphate + UDP-N-acetylmuramoyl-L-alanine  (cytosol)
   Genes: HMPREF9391_RS11285

57. UDP-N-acetylmuramoyl-L-alanyl-D-glutamate synthetase (UAMAGS), EC 6.3.2.9
   ATP + D-Glutamate + UDP-N-acetylmuramoyl-L-alanine → ADP + proton + hydrogenphosphate + UDP-N-acetylmuramoyl-L-alanyl-D-glutamate  (cytosol)
   Genes: WP_032908880.1 or HMPREF9391_RS05765

58. UDP-N-acetylmuramoyl-L-alanyl-D-glutamate:L-lysine ligase (AMAGLL)
   ATP + L-lysine + UDP-N-acetylmuramoyl-L-alanyl-D-glutamate ⇌ ADP + proton + hydrogenphosphate + UDP-N-acetylmuramoyl-L-alanyl-alpha-D-glutamyl-L-lysine  (cytosol)
   Genes: HMPREF9391_RS03695 or WP_002917801.1

59. UDP-N-acetylmuramoyl-L-alanyl-D-glutamyl-meso-2,6-diaminopimelate synthetase (UAAGDS), EC 6.3.2.13
   meso-2,6-Diaminoheptanedioate + ATP + UDP-N-acetylmuramoyl-L-alanyl-D-glutamate → ADP + proton + hydrogenphosphate + UDP-N-acetylmuramoyl-L-alanyl-D-gamma-glutamyl-meso-2,6-diaminopimelate  (cytosol)
   Genes: WP_002916943.1 or DQM63_RS08335 [WP_002899784.1]

60. UDP-N-acetylmuramoyl-L-alanyl-D-glutamyl-meso-2,6-diaminopimeloyl-D-alanyl-D-alanine synthetase (UGMDDS), EC 6.3.2.15
   D-Alanyl-D-alanine + ATP + UDP-N-acetylmuramoyl-L-alanyl-D-gamma-glutamyl-meso-2,6-diaminopimelate → ADP + proton + hydrogenphosphate + UDP-N-acetylmuramoyl-L-alanyl-D-glutamyl-meso-2,6-diaminopimeloyl-D-alanyl-D-alanine  (cytosol)

61. Undecaprenyl diphosphate synthase (UDCPDPS), EC 2.5.1.31
   Farnesyl diphosphate + 8 Isopentenyl diphosphate → 8 Diphosphate + Undecaprenyl diphosphate  (cytosol)
   Genes: HMPREF9391_RS04100

62. URFGTT, EC 2.1.1.-
   2-Octaprenyl-6-methoxy-1,4-benzoquinone + S-Adenosyl-L-methionine → 2-Octaprenyl-3-methyl-6-methoxy-1,4-benzoquinone + S-Adenosyl-L-homocysteine + proton  (cytosol)
   Genes: 888818.3.1604_13.peg

Genes: HMPREF9391_RS04705, HMPREF9391_RS02405, dltC, HMPREF9391_RS02410, HMPREF9391_RS02400, HMPREF9391_RS02415, HMPREF9391_RS03695, WP_002917801.1, WP_002918046.1, HMPREF9391_RS01895, HMPREF9391_RS05205, HMPREF9391_RS05210, HMPREF9391_RS03035, WP_002911348.1, HMPREF9391_RS04970, 888818.3.164_5_4.peg, HMPREF9391_RS00960, WP_002917183.1, HMPREF9391_RS02945, HMPREF9391_RS08695, HMPREF9391_RS01945, HMPREF9391_RS00185, HMPREF9391_RS03510, 888818.3.1029_3.peg, HMPREF9391_RS09535, WP_023916387.1, WP_002916943.1, DQM63_RS08335, HMPREF9391_RS05770, WP_002917548.1, WP_032908880.1, HMPREF9391_RS05765, HMPREF9391_RS11285, HMPREF9391_RS07555, WP_002917355.1, WP_002893640.1, HMPREF9391_RS04695, HMPREF9391_RS04100, 888818.3.1604_13.peg